AGORA2 Staphylococcus aureus M0494: Galactose metabolism
Organism: Staphylococcus aureus M0494
9 reactions and 6 genes.

1. 6-phospho-beta-galactosidase (6PGALSZ), EC 3.2.1.85
   H2O + Lactose 6-phosphate <=> 6-Phospho-D-galactose + D-glucose  (cytosol)

2. 6-phospho-beta-galactosidase (6PGALSZ2i), EC 3.2.1.85
   H2O + Lactose 6-phosphate <=> 6-Phospho-D-galactose + beta D-glucose  (cytosol)
   Genes: U1C_RS12115

3. galactose-6-phosphate isomerase (GAL6PI), EC 5.3.1.26
   6-Phospho-D-galactose <=> D-Tagatose 6-phosphate  (cytosol)

4. Galactitol-1-phosphate dehydrogenase (GLTPD), EC 1.1.1.251
   Galactitol 1-phosphate + NAD+ <=> H+ + NADH + D-Tagatose 6-phosphate  (cytosol)
   Genes: U1C_RS15655

5. Galactokinase (GALK), EC 2.7.1.6
   ATP + D-Galactose => ADP + D-galactopyranose 1-phosphate + H+  (cytosol)

6. UDPglucose-Hexose-1-Phosphate Uridylyltransferase (UGLT), EC 2.7.7.12
   D-galactopyranose 1-phosphate + UDPglucose <=> D-Glucose 1-phosphate + UDP-D-galactose(2-)  (cytosol)

7. UTP-Glucose-1-Phosphate Uridylyltransferase (GALU), EC 2.7.7.9
   D-Glucose 1-phosphate + H+ + UTP <=> Diphosphate + UDPglucose  (cytosol)
   Genes: U1C_RS13670

8. UDPglucose 4-Epimerase (UDPG4E), EC 5.1.3.2
   UDPglucose <=> UDP-D-galactose(2-)  (cytosol)
   Genes: U1C_RS15060 or U1C_RS15235

9. Tagatose-bisphosphate aldolase (TGBPA), EC 4.1.2.40
   D-Tagatose 1,6-biphosphate <=> Dihydroxyacetone phosphate + Glyceraldehyde 3-phosphate  (cytosol)
   Genes: U1C_RS12130